Carbon metabolism - Kocuria rhizophila
KEGG pathway krh01200
Organism: Kocuria rhizophila (Prokaryotes > Bacteria > Actinomycetota > Kocuria)
Genes are placed on KEGG's reference pathway by orthology. The organism may not use every step.
Class: Pathway map

Carbon metabolism is the most basic aspect of life. This map presents an overall view of central carbon metabolism, where the number of carbons is shown for each compound denoted by a circle, excluding a cofactor (CoA, CoM, THF, or THMPT) that is replaced by an asterisk. The map contains carbon utilization pathways of glycolysis (map00010), pentose phosphate pathway (map00030), and citrate cycle (map00020), and six known carbon fixation pathways (map00710 and map00720) as well as some pathways of methane metabolism (map00680). The six carbon fixation pathways are: (1) reductive pentose phosphate cycle (Calvin cycle) in plants and cyanobacteria that perform oxygenic photosynthesis, (2) reductive citrate cycle in photosynthetic green sulfur bacteria and some chemolithoautotrophs, (3) 3-hydroxypropionate bi-cycle in photosynthetic green nonsulfur bacteria, two variants of 4-hydroxybutyrate pathways in Crenarchaeota called (4) hydroxypropionate-hydroxybutyrate cycle and (5) dicarboxylate-hydroxybutyrate cycle, and (6) reductive acetyl-CoA pathway in methanogenic bacteria.

Pentose phosphate pathway (Pentose phosphate cycle) (module M00004, complete in this genome):
Step 1: beta-D-Glucose 6-phosphate => D-Glucono-1,5-lactone 6-phosphate. beta-D-Glucose 6-phosphate + NADP+ <=> D-Glucono-1,5-lactone 6-phosphate + NADPH + H+ (R02736, EC 1.1.1.363, 1.1.1.49). Catalysed by glucose-6-phosphate 1-dehydrogenase: zwf (KRH_00500), zwf (KRH_12160). Alternatively: beta-D-Glucose 6-phosphate + NAD+ <=> D-Glucono-1,5-lactone 6-phosphate + NADH + H+ (R10907, EC 1.1.1.363). Catalysed by glucose-6-phosphate 1-dehydrogenase: zwf.
Step 2: D-Glucono-1,5-lactone 6-phosphate => 6-Phospho-D-gluconate. D-Glucono-1,5-lactone 6-phosphate + H2O <=> 6-Phospho-D-gluconate (R02035, EC 3.1.1.31). Catalysed by 6-phosphogluconolactonase: pgl (KRH_12140).
Step 3: 6-Phospho-D-gluconate => D-Ribulose 5-phosphate. 6-Phospho-D-gluconate + NADP+ <=> D-Ribulose 5-phosphate + CO2 + NADPH + H+ (R01528, EC 1.1.1.44). Catalysed by 6-phosphogluconate dehydrogenase: gnd (KRH_14660). Alternatively: 6-Phospho-D-gluconate + NAD+ <=> D-Ribulose 5-phosphate + CO2 + NADH + H+ (R10221, EC 1.1.1.343). Catalysed by 6-phosphogluconate dehydrogenase: gnd.
Step 4: D-Ribulose 5-phosphate <=> D-Xylulose 5-phosphate (R01529, EC 5.1.3.1). Catalysed by ribulose-phosphate 3-epimerase: rpe (KRH_11670).
Step 5: From the product of step 3: D-Ribulose 5-phosphate <=> D-Ribose 5-phosphate. D-Ribose 5-phosphate <=> D-Ribulose 5-phosphate (R01056, EC 5.3.1.6). Catalysed by ribose 5-phosphate isomerase B: rpiB (KRH_11050).
Step 6: D-Ribose 5-phosphate + D-Xylulose 5-phosphate <=> Sedoheptulose 7-phosphate + D-Glyceraldehyde 3-phosphate. Sedoheptulose 7-phosphate + D-Glyceraldehyde 3-phosphate <=> D-Ribose 5-phosphate + D-Xylulose 5-phosphate (R01641, EC 2.2.1.1). Catalysed by transketolase: tkt (KRH_12190).
Step 7: Sedoheptulose 7-phosphate + D-Glyceraldehyde 3-phosphate <=> D-Erythrose 4-phosphate + D-Fructose 6-phosphate (R08575, EC 2.2.1.2). Catalysed by transaldolase: tal (KRH_12180).
Step 8: D-Erythrose 4-phosphate + D-Xylulose 5-phosphate <=> D-Fructose 6-phosphate + D-Glyceraldehyde 3-phosphate. D-Fructose 6-phosphate + D-Glyceraldehyde 3-phosphate <=> D-Erythrose 4-phosphate + D-Xylulose 5-phosphate (R01067, EC 2.2.1.1). Catalysed by transketolase: tkt.
Step 9: D-Fructose 6-phosphate <=> alpha-D-Glucose 6-phosphate. alpha-D-Glucose 6-phosphate <=> D-Fructose 6-phosphate (R13199, EC 5.3.1.9). Catalysed by glucose-6-phosphate isomerase: pgi (KRH_12170).
Step 10: alpha-D-Glucose 6-phosphate <=> beta-D-Glucose 6-phosphate (R02739, EC 5.3.1.9). Catalysed by glucose-6-phosphate isomerase: pgi.

Glycolysis (Embden-Meyerhof pathway), glucose => pyruvate (module M00001, complete in this genome):
Step 1: alpha-D-Glucose => alpha-D-Glucose 6-phosphate. Polyphosphate + alpha-D-Glucose <=> Polyphosphate + alpha-D-Glucose 6-phosphate (R02189, EC 2.7.1.63). Catalysed by polyphosphate glucokinase: ppgK (KRH_10850).
Step 2: alpha-D-Glucose 6-phosphate <=> D-Fructose 6-phosphate. Reaction R13199 (pgi), as in step 9 of module M00004.
Step 3: D-Fructose 6-phosphate => D-Fructose 1,6-bisphosphate. ATP + D-Fructose 6-phosphate <=> ADP + D-Fructose 1,6-bisphosphate (R00756, EC 2.7.1.11). Catalysed by ATP-dependent phosphofructokinase / diphosphate-dependent phosphofructokinase: KRH_05770.
Step 4: D-Fructose 1,6-bisphosphate <=> Glycerone phosphate + D-Glyceraldehyde 3-phosphate (R01068, EC 4.1.2.13). Catalysed by fructose-bisphosphate aldolase, class II: fbaA (KRH_01940).
Step 5: Glycerone phosphate <=> D-Glyceraldehyde 3-phosphate. D-Glyceraldehyde 3-phosphate <=> Glycerone phosphate (R01015, EC 5.3.1.1). Catalysed by triosephosphate isomerase (TIM): tpiA (KRH_12120).
Step 6: D-Glyceraldehyde 3-phosphate <=> 3-Phospho-D-glyceroyl phosphate. D-Glyceraldehyde 3-phosphate + Orthophosphate + NAD+ <=> 3-Phospho-D-glyceroyl phosphate + NADH + H+ (R01061, EC 1.2.1.12). Catalysed by glyceraldehyde 3-phosphate dehydrogenase (phosphorylating): gap (KRH_12100), gap (KRH_19720).
Step 7: 3-Phospho-D-glyceroyl phosphate <=> 3-Phospho-D-glycerate. ATP + 3-Phospho-D-glycerate <=> ADP + 3-Phospho-D-glyceroyl phosphate (R01512, EC 2.7.2.3). Catalysed by phosphoglycerate kinase: pgk (KRH_12110).
Step 8: 3-Phospho-D-glycerate <=> 2-Phospho-D-glycerate. 2-Phospho-D-glycerate <=> 3-Phospho-D-glycerate (R01518, EC 5.4.2.11). Catalysed by 2,3-bisphosphoglycerate-dependent phosphoglycerate mutase: gpmA (KRH_18770).
Step 9: 2-Phospho-D-glycerate <=> Phosphoenolpyruvate. 2-Phospho-D-glycerate <=> Phosphoenolpyruvate + H2O (R00658, EC 4.2.1.11). Catalysed by enolase 1/2/3: eno (KRH_17820).
Step 10: Phosphoenolpyruvate => Pyruvate. ATP + Pyruvate <=> ADP + Phosphoenolpyruvate (R00200, EC 2.7.1.40). Catalysed by pyruvate kinase: KRH_03360, pyk (KRH_11850).

Citrate cycle (TCA cycle, Krebs cycle) (module M00009, complete in this genome):
Step 1: Acetyl-CoA + Oxaloacetate <=> Citrate. Citrate + CoA <=> Acetyl-CoA + H2O + Oxaloacetate (R00351, EC 2.3.3.1, 2.3.3.5). Catalysed by citrate synthase: gltA (KRH_08260); 2-methylcitrate synthase: prpC (KRH_15320).
Step 2: Citrate => Isocitrate. Citrate <=> cis-Aconitate + H2O (R01325, EC 4.2.1.3). Catalysed by aconitate hydratase A / 2-methylisocitrate dehydratase: acn (KRH_14150). Then: Isocitrate <=> cis-Aconitate + H2O (R01900, EC 4.2.1.3). Catalysed by aconitate hydratase A / 2-methylisocitrate dehydratase: acn. Alternatively: Citrate <=> Isocitrate (R01324, EC 4.2.1.3). Catalysed by aconitate hydratase A / 2-methylisocitrate dehydratase: acn.
Step 3: Isocitrate => 2-Oxoglutarate. Isocitrate + NADP+ <=> Oxalosuccinate + NADPH + H+ (R01899, EC 1.1.1.42). Catalysed by isocitrate dehydrogenase: icd (KRH_08030). Then: Oxalosuccinate <=> 2-Oxoglutarate + CO2 (R00268, EC 1.1.1.42). Catalysed by isocitrate dehydrogenase: icd. Alternatively: Isocitrate + NADP+ <=> 2-Oxoglutarate + CO2 + NADPH + H+ (R00267, EC 1.1.1.42). Catalysed by isocitrate dehydrogenase: icd.
Step 4: 2-Oxoglutarate + Enzyme N6-(lipoyl)lysine => [Dihydrolipoyllysine-residue succinyltransferase] S-succinyldihydrolipoyllysine. 2-Oxoglutarate + Thiamin diphosphate <=> 3-Carboxy-1-hydroxypropyl-ThPP + CO2 (R00621, EC 1.2.4.2). Catalysed by multifunctional 2-oxoglutarate metabolism enzyme: sucA (KRH_09450). Then: 3-Carboxy-1-hydroxypropyl-ThPP + Enzyme N6-(lipoyl)lysine <=> [Dihydrolipoyllysine-residue succinyltransferase] S-succinyldihydrolipoyllysine + Thiamin diphosphate (R03316, EC 1.2.4.2). Catalysed by multifunctional 2-oxoglutarate metabolism enzyme: sucA. Alternatively: 2-Oxoglutarate + Enzyme N6-(lipoyl)lysine <=> [Dihydrolipoyllysine-residue succinyltransferase] S-succinyldihydrolipoyllysine + CO2 (R01700, EC 1.2.4.2). Catalysed by multifunctional 2-oxoglutarate metabolism enzyme: sucA.
Step 5: [Dihydrolipoyllysine-residue succinyltransferase] S-succinyldihydrolipoyllysine => Succinyl-CoA + Enzyme N6-(dihydrolipoyl)lysine. Succinyl-CoA + Enzyme N6-(dihydrolipoyl)lysine <=> CoA + [Dihydrolipoyllysine-residue succinyltransferase] S-succinyldihydrolipoyllysine (R02570, EC 2.3.1.61). Catalysed by multifunctional 2-oxoglutarate metabolism enzyme: sucA.
Step 6: Enzyme N6-(dihydrolipoyl)lysine => Enzyme N6-(lipoyl)lysine. Enzyme N6-(dihydrolipoyl)lysine + NAD+ <=> Enzyme N6-(lipoyl)lysine + NADH + H+ (R07618, EC 1.8.1.4). Catalysed by dihydrolipoyl dehydrogenase: lpd (KRH_14410).
Step 7: Succinyl-CoA <=> Succinate. ATP + Succinate + CoA <=> ADP + Orthophosphate + Succinyl-CoA (R00405, EC 6.2.1.5). Catalysed by succinyl-CoA synthetase alpha subunit: sucD (KRH_18170); succinyl-CoA synthetase beta subunit: sucC (KRH_18180).
Step 8: Succinate <=> Fumarate. Quinone + Succinate <=> Hydroquinone + Fumarate (R02164, EC 1.3.5.1). Catalysed by succinate dehydrogenase flavoprotein subunit: sdhA (KRH_07520), sdhA (KRH_17920); succinate dehydrogenase iron-sulfur subunit: KRH_02600, sdhB (KRH_07510), sdhB (KRH_17930); succinate dehydrogenase cytochrome b subunit: KRH_02610, sdhC (KRH_07530), sdhC (KRH_17900); succinate dehydrogenase membrane anchor subunit: sdhD (KRH_17910).
Step 9: Fumarate <=> (S)-Malate. (S)-Malate <=> Fumarate + H2O (R01082, EC 4.2.1.2). Catalysed by fumarate hydratase, class II: fumC (KRH_17590).
Step 10: (S)-Malate => Oxaloacetate. (S)-Malate + NAD+ <=> Oxaloacetate + NADH + H+ (R00342, EC 1.1.1.37). Catalysed by malate dehydrogenase: mdh (KRH_08010). Alternatively: (S)-Malate + Quinone <=> Oxaloacetate + Hydroquinone (R00361, EC 1.1.5.4). Catalysed by malate dehydrogenase (quinone): mqo (KRH_10160).

Methylcitrate cycle (module M00982, complete in this genome):
Step 1: Oxaloacetate + Propanoyl-CoA <=> 2-Methylcitrate. 2-Methylcitrate + CoA <=> Propanoyl-CoA + Oxaloacetate + H2O (R00931, EC 2.3.3.5). Catalysed by 2-methylcitrate synthase: prpC.
Step 2: 2-Methylcitrate => 2-Methyl-trans-aconitate. Reaction R11263. No gene is listed for this step.
Step 3: 2-Methyl-trans-aconitate => (Z)-But-2-ene-1,2,3-tricarboxylate. Reaction R11264. No gene is listed for this step.
Alternative to steps 2-3: 2-Methylcitrate => (Z)-But-2-ene-1,2,3-tricarboxylate. 2-Methylcitrate <=> (Z)-But-2-ene-1,2,3-tricarboxylate + H2O (R04424, EC 4.2.1.79). Catalysed by 2-methylcitrate dehydratase: prpD (KRH_15300).
Step 4: (Z)-But-2-ene-1,2,3-tricarboxylate <=> (2S,3R)-3-Hydroxybutane-1,2,3-tricarboxylate. (2S,3R)-3-Hydroxybutane-1,2,3-tricarboxylate <=> (Z)-But-2-ene-1,2,3-tricarboxylate + H2O (R04425, EC 4.2.1.99). Catalysed by aconitate hydratase A / 2-methylisocitrate dehydratase: acn.
Step 5: (2S,3R)-3-Hydroxybutane-1,2,3-tricarboxylate <=> Succinate. (2S,3R)-3-Hydroxybutane-1,2,3-tricarboxylate <=> Pyruvate + Succinate (R00409, EC 4.1.3.30). Catalysed by isocitrate/methylisocitrate lyase: aceA (KRH_02220); methylisocitrate lyase: prpB (KRH_15310).
Step 6: Succinate <=> Fumarate. Reaction R02164 (sdhA, KRH_02600, sdhB, KRH_02610, sdhC, sdhD), as in step 8 of module M00009.
Step 7: Fumarate <=> (S)-Malate. Reaction R01082 (fumC), as in step 9 of module M00009.
Step 8: (S)-Malate => Oxaloacetate. Reaction R00342 (mdh), as in step 10 of module M00009. Alternatively: Reaction R00361 (mqo), as in step 10 of module M00009.

Glyoxylate cycle (module M00012, complete in this genome):
Step 1: Acetyl-CoA + Oxaloacetate <=> Citrate. Reaction R00351 (gltA, prpC), as in step 1 of module M00009.
Step 2: Citrate => cis-Aconitate. Reaction R01325 (acn), as in step 2 of module M00009.
Step 3: cis-Aconitate => Isocitrate. Reaction R01900 (acn), as in step 2 of module M00009.
Step 4: Isocitrate => Glyoxylate. Isocitrate <=> Succinate + Glyoxylate (R00479, EC 4.1.3.1). Catalysed by isocitrate/methylisocitrate lyase: aceA.
Step 5: Acetyl-CoA + Glyoxylate <=> (S)-Malate. (S)-Malate + CoA <=> Acetyl-CoA + H2O + Glyoxylate (R00472, EC 2.3.3.9). Catalysed by malate synthase: glcB (KRH_19810).
Step 6: (S)-Malate <=> Oxaloacetate. Reaction R00342 (mdh), as in step 10 of module M00009.

Glycine cleavage system (module M00621, complete in this genome):
Step 1: Glycine + Lipoylprotein <=> [Protein]-S8-aminomethyldihydrolipoyllysine + CO2 (R03425, EC 1.4.4.2). Catalysed by glycine cleavage system P protein (glycine dehydrogenase): gcvP (KRH_05980).
Step 2: [Protein]-S8-aminomethyldihydrolipoyllysine + Tetrahydrofolate <=> Dihydrolipoylprotein + 5,10-Methylenetetrahydrofolate + Ammonia (R04125, EC 2.1.2.10). Catalysed by glycine cleavage system T protein (aminomethyltransferase): gcvT (KRH_05990).
Step 3: Dihydrolipoylprotein => Lipoylprotein. Dihydrolipoylprotein + NAD+ <=> Lipoylprotein + NADH + H+ (R03815, EC 1.8.1.4). Catalysed by dihydrolipoyl dehydrogenase: lpd.
Step 4: From the substrate of step 2: Glycine + Tetrahydrofolate => Ammonia + 5,10-Methylenetetrahydrofolate. Glycine + Tetrahydrofolate + NAD+ <=> 5,10-Methylenetetrahydrofolate + Ammonia + CO2 + NADH + H+ (R01221, EC 1.4.1.27). Catalysed by glycine cleavage system P protein (glycine dehydrogenase): gcvP; dihydrolipoyl dehydrogenase: lpd; glycine cleavage system T protein (aminomethyltransferase): gcvT; glycine cleavage system H protein: gcvH (KRH_15100).

Serine biosynthesis, glycerate-3P => serine (module M00020, complete in this genome):
Step 1: 3-Phospho-D-glycerate => 3-Phosphonooxypyruvate. 3-Phospho-D-glycerate + NAD+ <=> 3-Phosphonooxypyruvate + NADH + H+ (R01513, EC 1.1.1.95). Catalysed by D-3-phosphoglycerate dehydrogenase / 2-oxoglutarate reductase: serA (KRH_20570).
Step 2: 3-Phosphonooxypyruvate => O-Phospho-L-serine. O-Phospho-L-serine + 2-Oxoglutarate <=> 3-Phosphonooxypyruvate + L-Glutamate (R04173, EC 2.6.1.52). Catalysed by phosphoserine aminotransferase: serC (KRH_18280).
Step 3: O-Phospho-L-serine => L-Serine. O-Phospho-L-serine + H2O <=> L-Serine + Orthophosphate (R00582, EC 3.1.3.3). Catalysed by phosphoserine phosphatase: serB (KRH_12440).

Cysteine biosynthesis, serine => cysteine (module M00021, complete in this genome):
Step 1: L-Serine => O-Acetyl-L-serine. L-Serine + Acetyl-CoA <=> O-Acetyl-L-serine + CoA (R00586, EC 2.3.1.30). Catalysed by serine O-acetyltransferase: cysE (KRH_14650).
Step 2: O-Acetyl-L-serine + Hydrogen sulfide => L-Cysteine. O-Acetyl-L-serine + Hydrogen sulfide <=> L-Cysteine + Acetate (R00897, EC 2.5.1.47). Catalysed by cysteine synthase: KRH_05160, cysK (KRH_14640).

Phosphate acetyltransferase-acetate kinase pathway, acetyl-CoA => acetate (module M00579, complete in this genome):
Step 1: Acetyl-CoA <=> Acetyl phosphate. Acetyl-CoA + Orthophosphate <=> CoA + Acetyl phosphate (R00230, EC 2.3.1.8). Catalysed by phosphate acetyltransferase: pta (KRH_01510).
Step 2: Acetyl phosphate <=> Acetate. ATP + Acetate <=> ADP + Acetyl phosphate (R00315, EC 2.7.2.1). Catalysed by acetate kinase: ackA (KRH_01500).

Reductive pentose phosphate cycle (Calvin cycle) (module M00165, partly present):
Step 1: CO2 + D-Ribulose 1,5-bisphosphate => 3-Phospho-D-glycerate. Reaction R00024. No gene is listed for this step.
Step 2: 3-Phospho-D-glycerate <=> 3-Phospho-D-glyceroyl phosphate. Reaction R01512 (pgk), as in step 7 of module M00001.
Step 3: 3-Phospho-D-glyceroyl phosphate <=> D-Glyceraldehyde 3-phosphate. Reaction R01061 (gap), as in step 6 of module M00001.
Step 4: D-Glyceraldehyde 3-phosphate <=> Glycerone phosphate. Reaction R01015 (tpiA), as in step 5 of module M00001.
Step 5: D-Glyceraldehyde 3-phosphate + Glycerone phosphate <=> D-Fructose 1,6-bisphosphate. Reaction R01068 (fbaA), as in step 4 of module M00001.
Step 6: D-Fructose 1,6-bisphosphate => D-Fructose 6-phosphate. D-Fructose 1,6-bisphosphate + H2O <=> D-Fructose 6-phosphate + Orthophosphate (R00762, EC 3.1.3.11). Catalysed by fructose-1,6-bisphosphatase II: fbp (KRH_17560).
Step 7: D-Fructose 6-phosphate + D-Glyceraldehyde 3-phosphate <=> D-Erythrose 4-phosphate + D-Xylulose 5-phosphate. Reaction R01067 (tkt), as in step 8 of module M00004.
Step 8: D-Erythrose 4-phosphate + Glycerone phosphate => Sedoheptulose 1,7-bisphosphate. Sedoheptulose 1,7-bisphosphate <=> Glycerone phosphate + D-Erythrose 4-phosphate (R01829, EC 4.1.2.13). Catalysed by fructose-bisphosphate aldolase, class II: fbaA.
Step 9: From the product of step 7: D-Erythrose 4-phosphate + D-Fructose 6-phosphate <=> Sedoheptulose 7-phosphate + D-Glyceraldehyde 3-phosphate. Reaction R08575 (tal), as in step 7 of module M00004.
Step 10: From the product of step 8: Sedoheptulose 1,7-bisphosphate => Sedoheptulose 7-phosphate. Reaction R01845. No gene is listed for this step.
Step 11: Sedoheptulose 7-phosphate + D-Glyceraldehyde 3-phosphate <=> D-Ribose 5-phosphate + D-Xylulose 5-phosphate. Reaction R01641 (tkt), as in step 6 of module M00004.
Step 12: D-Ribose 5-phosphate <=> D-Ribulose 5-phosphate. Reaction R01056 (rpiB), as in step 5 of module M00004.
Step 13: From the product of step 11: D-Xylulose 5-phosphate <=> D-Ribulose 5-phosphate. Reaction R01529 (rpe), as in step 4 of module M00004.
Step 14: D-Ribulose 5-phosphate => D-Ribulose 1,5-bisphosphate. Reaction R01523. No gene is listed for this step.

Photorespiration (module M00532, partly present):
Step 1: D-Ribulose 1,5-bisphosphate => 2-Phosphoglycolate + 3-Phospho-D-glycerate. Reaction R03140. No gene is listed for this step.
Step 2: 2-Phosphoglycolate => Glycolate. Reaction R01334. No gene is listed for this step.
Step 3: Glycolate + Oxygen => Glyoxylate + Hydrogen peroxide. Reaction R00475. No gene is listed for this step.
Step 4: Hydrogen peroxide => Oxygen. 2 Hydrogen peroxide <=> Oxygen + 2 H2O (R00009, EC 1.11.1.6). Catalysed by catalase: katA (KRH_05290), katA (KRH_05500), katE (KRH_22630).
Step 5: From the product of step 3: Glyoxylate + L-Glutamate => 2-Oxoglutarate + Glycine. Glycine + 2-Oxoglutarate <=> Glyoxylate + L-Glutamate (R00372, EC 2.6.1.44). Catalysed by alanine-glyoxylate transaminase / serine-glyoxylate transaminase / serine-pyruvate transaminase: KRH_19950.
Alternative to step 5: Glyoxylate => Glycine. L-Alanine + Glyoxylate <=> Pyruvate + Glycine (R00369, EC 2.6.1.44). Catalysed by alanine-glyoxylate transaminase / serine-glyoxylate transaminase / serine-pyruvate transaminase: KRH_19950.
Step 6: Glycine => L-Serine. 5,10-Methylenetetrahydrofolate + Glycine + H2O <=> Tetrahydrofolate + L-Serine (R00945, EC 2.1.2.1). Catalysed by glycine hydroxymethyltransferase: glyA (KRH_18000).
Step 7: L-Serine + Glyoxylate <=> Hydroxypyruvate + Glycine (R00588, EC 2.6.1.45). Catalysed by alanine-glyoxylate transaminase / serine-glyoxylate transaminase / serine-pyruvate transaminase: KRH_19950.
Step 8: Hydroxypyruvate => D-Glycerate. Reaction R01388 or R01392. No gene is listed for this step.
Step 9: D-Glycerate => 3-Phospho-D-glycerate. Reaction R01514. No gene is listed for this step.
Step 10: From the product of step 7: Glycine => Ammonia. Reaction R01221 (gcvP, lpd, gcvT, gcvH), as in step 4 of module M00621.

Further reactions:
Acetyl-CoA => Malonyl-CoA. ATP + Acetyl-CoA + HCO3- <=> ADP + Orthophosphate + Malonyl-CoA (R00742, EC 6.4.1.2). Catalysed by acetyl-CoA/propionyl-CoA/long-chain acyl-CoA carboxylase, biotin carboxylase, biotin carboxyl carrier protein: accA (KRH_16980), accA (KRH_21140).
Propanoyl-CoA => (S)-Methylmalonyl-CoA. ATP + Propanoyl-CoA + HCO3- <=> ADP + Orthophosphate + (S)-Methylmalonyl-CoA (R01859, EC 6.4.1.3). Catalysed by acetyl-CoA/propionyl-CoA/long-chain acyl-CoA carboxylase, biotin carboxylase, biotin carboxyl carrier protein: accA; propionyl-CoA/long-chain acyl-CoA carboxylase carboxyl transferase subunit: pccB (KRH_16840).
Crotonoyl-CoA <=> (S)-3-Hydroxybutanoyl-CoA. (S)-3-Hydroxybutanoyl-CoA <=> Crotonoyl-CoA + H2O (R03026, EC 4.2.1.150). Catalysed by short-chain-enoyl-CoA hydratase: KRH_05100.
Acetoacetyl-CoA <=> Acetyl-CoA. 2 Acetyl-CoA <=> CoA + Acetoacetyl-CoA (R00238, EC 2.3.1.9). Catalysed by acetyl-CoA C-acetyltransferase: KRH_02360, fadA (KRH_16760).
Pyruvate => Oxaloacetate. ATP + Pyruvate + HCO3- <=> ADP + Orthophosphate + Oxaloacetate (R00344, EC 6.4.1.1). Catalysed by pyruvate carboxylase: pyc (KRH_15040).
Acetate => Acetyl-CoA. ATP + Acetate + CoA <=> AMP + Diphosphate + Acetyl-CoA (R00235, EC 6.2.1.1). Catalysed by acetyl-CoA synthetase: KRH_01830, acs (KRH_04560).
10-Formyltetrahydrofolate => 5,10-Methenyltetrahydrofolate. 5,10-Methenyltetrahydrofolate + H2O <=> 10-Formyltetrahydrofolate + H+ (R01655, EC 3.5.4.9). Catalysed by methylenetetrahydrofolate dehydrogenase (NADP+) / methenyltetrahydrofolate cyclohydrolase: folD (KRH_17990).
5,10-Methenyltetrahydrofolate => 5,10-Methylenetetrahydrofolate. 5,10-Methylenetetrahydrofolate + NADP+ <=> 5,10-Methenyltetrahydrofolate + NADPH (R01220, EC 1.5.1.5). Catalysed by methylenetetrahydrofolate dehydrogenase (NADP+) / methenyltetrahydrofolate cyclohydrolase: folD.
5,10-Methylenetetrahydrofolate => 5-Methyltetrahydrofolate. 5-Methyltetrahydrofolate + NAD+ <=> 5,10-Methylenetetrahydrofolate + NADH + H+ (R07168, EC 1.5.1.54). Catalysed by methylenetetrahydrofolate reductase (NADH): metF (KRH_20900).
Propanoyl-CoA => Propenoyl-CoA. Propanoyl-CoA + Oxygen <=> Propenoyl-CoA + Hydrogen peroxide (R12356, EC 1.3.3.6). Catalysed by acyl-CoA oxidase: KRH_16780.
3-Oxopropanoate => Acetyl-CoA. 3-Oxopropanoate + CoA + NAD+ <=> Acetyl-CoA + CO2 + NADH + H+ (R00705, EC 1.2.1.18, 1.2.1.27). Catalysed by malonate-semialdehyde dehydrogenase (acetylating) / methylmalonate-semialdehyde dehydrogenase: mmsA (KRH_16540), mmsA (KRH_23280).
3-Oxopropanoate => Acetyl-CoA. 3-Oxopropanoate + CoA + NADP+ <=> Acetyl-CoA + CO2 + NADPH + H+ (R00706, EC 1.2.1.18). Catalysed by malonate-semialdehyde dehydrogenase (acetylating) / methylmalonate-semialdehyde dehydrogenase: mmsA.
D-Ribose 5-phosphate <=> 5-Phospho-alpha-D-ribose 1-diphosphate. ATP + D-Ribose 5-phosphate <=> AMP + 5-Phospho-alpha-D-ribose 1-diphosphate (R01049, EC 2.7.6.1). Catalysed by ribose-phosphate pyrophosphokinase: prs (KRH_17240).
Pyruvate => Acetyl-CoA. Pyruvate + CoA + NAD+ <=> Acetyl-CoA + CO2 + NADH + H+ (R00209, EC 1.2.1.104). Catalysed by pyruvate dehydrogenase E1 component: aceE (KRH_10810); dihydrolipoyl dehydrogenase: lpd; pyruvate dehydrogenase E2 component (dihydrolipoyllysine-residue acetyltransferase): KRH_14420.
Butanoyl-CoA => Crotonoyl-CoA. Butanoyl-CoA + FAD <=> FADH2 + Crotonoyl-CoA (R01175, EC 1.3.3.6). Catalysed by acyl-CoA oxidase: KRH_16780.
(S)-3-Hydroxybutanoyl-CoA <=> Acetoacetyl-CoA. (S)-3-Hydroxybutanoyl-CoA + NADP+ <=> Acetoacetyl-CoA + NADPH + H+ (R01976, EC 1.1.1.157). Catalysed by 3-hydroxybutyryl-CoA dehydrogenase: paaH (KRH_02280), KRH_05090, KRH_19580.
2-Oxoglutarate => Succinyl-CoA. 2-Oxoglutarate + CoA + NAD+ <=> Succinyl-CoA + CO2 + NADH + H+ (R08549, EC 1.2.1.105). Catalysed by dihydrolipoyl dehydrogenase: lpd; multifunctional 2-oxoglutarate metabolism enzyme: sucA.
alpha-D-Glucose 6-phosphate <=> beta-D-Fructose 6-phosphate (R02740, EC 5.3.1.9). Catalysed by glucose-6-phosphate isomerase: pgi.
L-Serine => Ammonia + Pyruvate. L-Serine <=> Pyruvate + Ammonia (R00220, EC 4.3.1.17, 4.3.1.19). Catalysed by L-serine dehydratase: sdaA (KRH_00620); threonine dehydratase: KRH_17730.
Formate => CO2. Formate + NAD+ <=> H+ + CO2 + NADH (R00519, EC 1.17.1.9). Catalysed by formate dehydrogenase major subunit: KRH_07770; formate dehydrogenase iron-sulfur subunit: KRH_07790.
D-Gluconic acid => 6-Phospho-D-gluconate. ATP + D-Gluconic acid <=> ADP + 6-Phospho-D-gluconate (R01737, EC 2.7.1.12). Catalysed by gluconokinase: gntK (KRH_20320); gluconokinase: KRH_02490.
Formaldehyde => Formate. Formaldehyde + NAD+ + H2O <=> Formate + NADH + H+ (R00604, EC 1.2.1.46). Catalysed by glutathione-independent formaldehyde dehydrogenase: fdhA (KRH_01410).
Formamide => Formate + Ammonia. Formamide + H2O <=> Formate + Ammonia (R00524, EC 3.5.1.49). Catalysed by formamidase: KRH_23000.

Modules complete in this genome:
Serine biosynthesis, glycerate-3P => serine (M00020)
Cysteine biosynthesis, serine => cysteine (M00021)
Citrate cycle, first carbon oxidation, oxaloacetate => 2-oxoglutarate (M00010)
Citrate cycle, second carbon oxidation, 2-oxoglutarate => oxaloacetate (M00011)
Glyoxylate cycle (M00012)
Glycolysis, core module involving three-carbon compounds (M00002)
Pentose phosphate pathway (Pentose phosphate cycle) (M00004)
PRPP biosynthesis, ribose-5P => PRPP (M00005)
Pentose phosphate pathway, oxidative phase, glucose-6P => ribulose-5P (M00006)
Glycolysis (Embden-Meyerhof pathway), glucose => pyruvate (M00001)
Pentose phosphate pathway, non-oxidative phase, fructose-6P => ribose-5P (M00007)
Citrate cycle (TCA cycle, Krebs cycle) (M00009)
Glycine cleavage system (M00621)
Phosphate acetyltransferase-acetate kinase pathway, acetyl-CoA => acetate (M00579)
Pyruvate oxidation, pyruvate => acetyl-CoA (M00307)
Methylcitrate cycle (M00982)
